Organism: Drosophila melanogaster

Reactions catalysed
PG(18:1(9Z)/22:1(13Z)) + CDP-DG(22:1(13Z)/22:1(13Z)) => CL(18:1(9Z)/22:1(13Z)/22:1(13Z)/22:1(13Z)) + Cytidine monophosphate
PG(18:1(11Z)/18:1(11Z)) + CDP-DG(18:1(11Z)/18:1(11Z)) => CL(18:1(11Z)/18:1(11Z)/18:1(11Z)/18:1(11Z)) + Cytidine monophosphate
PG(18:1(11Z)/18:1(11Z)) + CDP-DG(18:1(11Z)/18:2(9Z,12Z)) => CL(18:1(11Z)/18:1(11Z)/18:1(11Z)/18:2(9Z,12Z)) + Cytidine monophosphate
PG(18:1(11Z)/18:1(11Z)) + CDP-DG(18:1(11Z)/18:3(9Z,12Z,15Z)) => CL(18:1(11Z)/18:1(11Z)/18:1(11Z)/18:3(9Z,12Z,15Z)) + Cytidine monophosphate
PG(18:1(11Z)/18:1(11Z)) + CDP-DG(18:1(11Z)/20:0) => CL(18:1(11Z)/18:1(11Z)/18:1(11Z)/20:0) + Cytidine monophosphate
PG(18:1(11Z)/18:1(11Z)) + CDP-DG(18:1(11Z)/20:1(11Z)) => CL(18:1(11Z)/18:1(11Z)/18:1(11Z)/20:1(11Z)) + Cytidine monophosphate
PG(18:1(11Z)/18:1(11Z)) + CDP-DG(18:1(11Z)/20:4(5Z,8Z,11Z,14Z)) => CL(18:1(11Z)/18:1(11Z)/18:1(11Z)/20:4(5Z,8Z,11Z,14Z)) + Cytidine monophosphate
PG(18:1(11Z)/18:1(11Z)) + CDP-DG(18:1(11Z)/20:4(8Z,11Z,14Z,17Z)) => CL(18:1(11Z)/18:1(11Z)/18:1(11Z)/20:4(8Z,11Z,14Z,17Z)) + Cytidine monophosphate
PG(18:1(11Z)/18:1(11Z)) + CDP-DG(18:1(11Z)/22:0) => CL(18:1(11Z)/18:1(11Z)/18:1(11Z)/22:0) + Cytidine monophosphate
PG(18:1(11Z)/18:1(11Z)) + CDP-DG(18:1(11Z)/22:1(13Z)) => CL(18:1(11Z)/18:1(11Z)/18:1(11Z)/22:1(13Z)) + Cytidine monophosphate
PG(18:1(11Z)/18:1(11Z)) + CDP-DG(18:2(9Z,12Z)/18:2(9Z,12Z)) => CL(18:1(11Z)/18:1(11Z)/18:2(9Z,12Z)/18:2(9Z,12Z)) + Cytidine monophosphate
PG(18:1(11Z)/18:1(11Z)) + CDP-DG(18:2(9Z,12Z)/18:3(9Z,12Z,15Z)) => CL(18:1(11Z)/18:1(11Z)/18:2(9Z,12Z)/18:3(9Z,12Z,15Z)) + Cytidine monophosphate
PG(18:1(11Z)/18:1(11Z)) + CDP-DG(18:2(9Z,12Z)/20:0) => CL(18:1(11Z)/18:1(11Z)/18:2(9Z,12Z)/20:0) + Cytidine monophosphate
PG(18:1(11Z)/18:1(11Z)) + CDP-DG(18:2(9Z,12Z)/20:1(11Z)) => CL(18:1(11Z)/18:1(11Z)/18:2(9Z,12Z)/20:1(11Z)) + Cytidine monophosphate
PG(18:1(11Z)/18:1(11Z)) + CDP-DG(18:2(9Z,12Z)/20:4(5Z,8Z,11Z,14Z)) => CL(18:1(11Z)/18:1(11Z)/18:2(9Z,12Z)/20:4(5Z,8Z,11Z,14Z)) + Cytidine monophosphate
PG(18:1(11Z)/18:1(11Z)) + CDP-DG(18:2(9Z,12Z)/20:4(8Z,11Z,14Z,17Z)) => CL(18:1(11Z)/18:1(11Z)/18:2(9Z,12Z)/20:4(8Z,11Z,14Z,17Z)) + Cytidine monophosphate
PG(18:1(11Z)/18:1(11Z)) + CDP-DG(18:2(9Z,12Z)/22:0) => CL(18:1(11Z)/18:1(11Z)/18:2(9Z,12Z)/22:0) + Cytidine monophosphate
PG(18:1(11Z)/18:1(11Z)) + CDP-DG(18:2(9Z,12Z)/22:1(13Z)) => CL(18:1(11Z)/18:1(11Z)/18:2(9Z,12Z)/22:1(13Z)) + Cytidine monophosphate
PG(18:1(11Z)/18:1(11Z)) + CDP-DG(18:3(9Z,12Z,15Z)/18:3(9Z,12Z,15Z)) => CL(18:1(11Z)/18:1(11Z)/18:3(9Z,12Z,15Z)/18:3(9Z,12Z,15Z)) + Cytidine monophosphate
PG(18:1(11Z)/18:1(11Z)) + CDP-DG(18:3(9Z,12Z,15Z)/20:0) => CL(18:1(11Z)/18:1(11Z)/18:3(9Z,12Z,15Z)/20:0) + Cytidine monophosphate
PG(18:1(11Z)/18:1(11Z)) + CDP-DG(18:3(9Z,12Z,15Z)/20:1(11Z)) => CL(18:1(11Z)/18:1(11Z)/18:3(9Z,12Z,15Z)/20:1(11Z)) + Cytidine monophosphate
PG(18:1(11Z)/18:1(11Z)) + CDP-DG(18:3(9Z,12Z,15Z)/20:4(5Z,8Z,11Z,14Z)) => CL(18:1(11Z)/18:1(11Z)/18:3(9Z,12Z,15Z)/20:4(5Z,8Z,11Z,14Z)) + Cytidine monophosphate
PG(18:1(11Z)/18:1(11Z)) + CDP-DG(18:3(9Z,12Z,15Z)/20:4(8Z,11Z,14Z,17Z)) => CL(18:1(11Z)/18:1(11Z)/18:3(9Z,12Z,15Z)/20:4(8Z,11Z,14Z,17Z)) + Cytidine monophosphate
PG(18:1(11Z)/18:1(11Z)) + CDP-DG(18:3(9Z,12Z,15Z)/22:0) => CL(18:1(11Z)/18:1(11Z)/18:3(9Z,12Z,15Z)/22:0) + Cytidine monophosphate
PG(18:1(11Z)/18:1(11Z)) + CDP-DG(18:3(9Z,12Z,15Z)/22:1(13Z)) => CL(18:1(11Z)/18:1(11Z)/18:3(9Z,12Z,15Z)/22:1(13Z)) + Cytidine monophosphate
PG(18:1(11Z)/18:1(11Z)) + CDP-DG(20:0/20:0) => CL(18:1(11Z)/18:1(11Z)/20:0/20:0) + Cytidine monophosphate
PG(18:1(11Z)/18:1(11Z)) + CDP-DG(20:0/20:1(11Z)) => CL(18:1(11Z)/18:1(11Z)/20:0/20:1(11Z)) + Cytidine monophosphate
PG(18:1(11Z)/18:1(11Z)) + CDP-DG(20:0/20:4(5Z,8Z,11Z,14Z)) => CL(18:1(11Z)/18:1(11Z)/20:0/20:4(5Z,8Z,11Z,14Z)) + Cytidine monophosphate
PG(18:1(11Z)/18:1(11Z)) + CDP-DG(20:0/20:4(8Z,11Z,14Z,17Z)) => CL(18:1(11Z)/18:1(11Z)/20:0/20:4(8Z,11Z,14Z,17Z)) + Cytidine monophosphate
PG(18:1(11Z)/18:1(11Z)) + CDP-DG(20:0/22:0) => CL(18:1(11Z)/18:1(11Z)/20:0/22:0) + Cytidine monophosphate
PG(18:1(11Z)/18:1(11Z)) + CDP-DG(20:0/22:1(13Z)) => CL(18:1(11Z)/18:1(11Z)/20:0/22:1(13Z)) + Cytidine monophosphate
PG(18:1(11Z)/18:1(11Z)) + CDP-DG(20:1(11Z)/20:1(11Z)) => CL(18:1(11Z)/18:1(11Z)/20:1(11Z)/20:1(11Z)) + Cytidine monophosphate
PG(18:1(11Z)/18:1(11Z)) + CDP-DG(20:1(11Z)/20:4(5Z,8Z,11Z,14Z)) => CL(18:1(11Z)/18:1(11Z)/20:1(11Z)/20:4(5Z,8Z,11Z,14Z)) + Cytidine monophosphate
PG(18:1(11Z)/18:1(11Z)) + CDP-DG(20:1(11Z)/20:4(8Z,11Z,14Z,17Z)) => CL(18:1(11Z)/18:1(11Z)/20:1(11Z)/20:4(8Z,11Z,14Z,17Z)) + Cytidine monophosphate
PG(18:1(11Z)/18:1(11Z)) + CDP-DG(20:1(11Z)/22:0) => CL(18:1(11Z)/18:1(11Z)/20:1(11Z)/22:0) + Cytidine monophosphate
PG(18:1(11Z)/18:1(11Z)) + CDP-DG(20:1(11Z)/22:1(13Z)) => CL(18:1(11Z)/18:1(11Z)/20:1(11Z)/22:1(13Z)) + Cytidine monophosphate
PG(18:1(11Z)/18:1(11Z)) + CDP-DG(20:4(5Z,8Z,11Z,14Z)/20:4(5Z,8Z,11Z,14Z)) => CL(18:1(11Z)/18:1(11Z)/20:4(5Z,8Z,11Z,14Z)/20:4(5Z,8Z,11Z,14Z)) + Cytidine monophosphate
PG(18:1(11Z)/18:1(11Z)) + CDP-DG(20:4(5Z,8Z,11Z,14Z)/20:4(8Z,11Z,14Z,17Z)) => CL(18:1(11Z)/18:1(11Z)/20:4(5Z,8Z,11Z,14Z)/20:4(8Z,11Z,14Z,17Z)) + Cytidine monophosphate
PG(18:1(11Z)/18:1(11Z)) + CDP-DG(20:4(5Z,8Z,11Z,14Z)/22:0) => CL(18:1(11Z)/18:1(11Z)/20:4(5Z,8Z,11Z,14Z)/22:0) + Cytidine monophosphate
PG(18:1(11Z)/18:1(11Z)) + CDP-DG(20:4(5Z,8Z,11Z,14Z)/22:1(13Z)) => CL(18:1(11Z)/18:1(11Z)/20:4(5Z,8Z,11Z,14Z)/22:1(13Z)) + Cytidine monophosphate
PG(18:1(11Z)/18:1(11Z)) + CDP-DG(20:4(8Z,11Z,14Z,17Z)/20:4(8Z,11Z,14Z,17Z)) => CL(18:1(11Z)/18:1(11Z)/20:4(8Z,11Z,14Z,17Z)/20:4(8Z,11Z,14Z,17Z)) + Cytidine monophosphate
PG(18:1(11Z)/18:1(11Z)) + CDP-DG(20:4(8Z,11Z,14Z,17Z)/22:0) => CL(18:1(11Z)/18:1(11Z)/20:4(8Z,11Z,14Z,17Z)/22:0) + Cytidine monophosphate
PG(18:1(11Z)/18:1(11Z)) + CDP-DG(20:4(8Z,11Z,14Z,17Z)/22:1(13Z)) => CL(18:1(11Z)/18:1(11Z)/20:4(8Z,11Z,14Z,17Z)/22:1(13Z)) + Cytidine monophosphate
PG(18:1(11Z)/18:1(11Z)) + CDP-DG(22:0/22:0) => CL(18:1(11Z)/18:1(11Z)/22:0/22:0) + Cytidine monophosphate
PG(18:1(11Z)/18:1(11Z)) + CDP-DG(22:0/22:1(13Z)) => CL(18:1(11Z)/18:1(11Z)/22:0/22:1(13Z)) + Cytidine monophosphate
PG(18:1(11Z)/18:1(11Z)) + CDP-DG(22:1(13Z)/22:1(13Z)) => CL(18:1(11Z)/18:1(11Z)/22:1(13Z)/22:1(13Z)) + Cytidine monophosphate
PG(18:1(11Z)/18:2(9Z,12Z)) + CDP-DG(18:2(9Z,12Z)/18:2(9Z,12Z)) => CL(18:1(11Z)/18:2(9Z,12Z)/18:2(9Z,12Z)/18:2(9Z,12Z)) + Cytidine monophosphate
PG(18:1(11Z)/18:2(9Z,12Z)) + CDP-DG(18:2(9Z,12Z)/18:3(9Z,12Z,15Z)) => CL(18:1(11Z)/18:2(9Z,12Z)/18:2(9Z,12Z)/18:3(9Z,12Z,15Z)) + Cytidine monophosphate
PG(18:1(11Z)/18:2(9Z,12Z)) + CDP-DG(18:2(9Z,12Z)/20:0) => CL(18:1(11Z)/18:2(9Z,12Z)/18:2(9Z,12Z)/20:0) + Cytidine monophosphate
PG(18:1(11Z)/18:2(9Z,12Z)) + CDP-DG(18:2(9Z,12Z)/20:1(11Z)) => CL(18:1(11Z)/18:2(9Z,12Z)/18:2(9Z,12Z)/20:1(11Z)) + Cytidine monophosphate
PG(18:1(11Z)/18:2(9Z,12Z)) + CDP-DG(18:2(9Z,12Z)/20:4(5Z,8Z,11Z,14Z)) => CL(18:1(11Z)/18:2(9Z,12Z)/18:2(9Z,12Z)/20:4(5Z,8Z,11Z,14Z)) + Cytidine monophosphate
PG(18:1(11Z)/18:2(9Z,12Z)) + CDP-DG(18:2(9Z,12Z)/20:4(8Z,11Z,14Z,17Z)) => CL(18:1(11Z)/18:2(9Z,12Z)/18:2(9Z,12Z)/20:4(8Z,11Z,14Z,17Z)) + Cytidine monophosphate
PG(18:1(11Z)/18:2(9Z,12Z)) + CDP-DG(18:2(9Z,12Z)/22:0) => CL(18:1(11Z)/18:2(9Z,12Z)/18:2(9Z,12Z)/22:0) + Cytidine monophosphate
PG(18:1(11Z)/18:2(9Z,12Z)) + CDP-DG(18:2(9Z,12Z)/22:1(13Z)) => CL(18:1(11Z)/18:2(9Z,12Z)/18:2(9Z,12Z)/22:1(13Z)) + Cytidine monophosphate
PG(18:1(11Z)/18:2(9Z,12Z)) + CDP-DG(18:3(9Z,12Z,15Z)/18:3(9Z,12Z,15Z)) => CL(18:1(11Z)/18:2(9Z,12Z)/18:3(9Z,12Z,15Z)/18:3(9Z,12Z,15Z)) + Cytidine monophosphate
PG(18:1(11Z)/18:2(9Z,12Z)) + CDP-DG(18:3(9Z,12Z,15Z)/20:0) => CL(18:1(11Z)/18:2(9Z,12Z)/18:3(9Z,12Z,15Z)/20:0) + Cytidine monophosphate
PG(18:1(11Z)/18:2(9Z,12Z)) + CDP-DG(18:3(9Z,12Z,15Z)/20:1(11Z)) => CL(18:1(11Z)/18:2(9Z,12Z)/18:3(9Z,12Z,15Z)/20:1(11Z)) + Cytidine monophosphate
PG(18:1(11Z)/18:2(9Z,12Z)) + CDP-DG(18:3(9Z,12Z,15Z)/20:4(5Z,8Z,11Z,14Z)) => CL(18:1(11Z)/18:2(9Z,12Z)/18:3(9Z,12Z,15Z)/20:4(5Z,8Z,11Z,14Z)) + Cytidine monophosphate
PG(18:1(11Z)/18:2(9Z,12Z)) + CDP-DG(18:3(9Z,12Z,15Z)/20:4(8Z,11Z,14Z,17Z)) => CL(18:1(11Z)/18:2(9Z,12Z)/18:3(9Z,12Z,15Z)/20:4(8Z,11Z,14Z,17Z)) + Cytidine monophosphate
PG(18:1(11Z)/18:2(9Z,12Z)) + CDP-DG(18:3(9Z,12Z,15Z)/22:0) => CL(18:1(11Z)/18:2(9Z,12Z)/18:3(9Z,12Z,15Z)/22:0) + Cytidine monophosphate
PG(18:1(11Z)/18:2(9Z,12Z)) + CDP-DG(18:3(9Z,12Z,15Z)/22:1(13Z)) => CL(18:1(11Z)/18:2(9Z,12Z)/18:3(9Z,12Z,15Z)/22:1(13Z)) + Cytidine monophosphate
PG(18:1(11Z)/18:2(9Z,12Z)) + CDP-DG(20:0/20:0) => CL(18:1(11Z)/18:2(9Z,12Z)/20:0/20:0) + Cytidine monophosphate
PG(18:1(11Z)/18:2(9Z,12Z)) + CDP-DG(20:0/20:1(11Z)) => CL(18:1(11Z)/18:2(9Z,12Z)/20:0/20:1(11Z)) + Cytidine monophosphate
PG(18:1(11Z)/18:2(9Z,12Z)) + CDP-DG(20:0/20:4(5Z,8Z,11Z,14Z)) => CL(18:1(11Z)/18:2(9Z,12Z)/20:0/20:4(5Z,8Z,11Z,14Z)) + Cytidine monophosphate
PG(18:1(11Z)/18:2(9Z,12Z)) + CDP-DG(20:0/20:4(8Z,11Z,14Z,17Z)) => CL(18:1(11Z)/18:2(9Z,12Z)/20:0/20:4(8Z,11Z,14Z,17Z)) + Cytidine monophosphate
PG(18:1(11Z)/18:2(9Z,12Z)) + CDP-DG(20:0/22:0) => CL(18:1(11Z)/18:2(9Z,12Z)/20:0/22:0) + Cytidine monophosphate
PG(18:1(11Z)/18:2(9Z,12Z)) + CDP-DG(20:0/22:1(13Z)) => CL(18:1(11Z)/18:2(9Z,12Z)/20:0/22:1(13Z)) + Cytidine monophosphate
PG(18:1(11Z)/18:2(9Z,12Z)) + CDP-DG(20:1(11Z)/20:1(11Z)) => CL(18:1(11Z)/18:2(9Z,12Z)/20:1(11Z)/20:1(11Z)) + Cytidine monophosphate
PG(18:1(11Z)/18:2(9Z,12Z)) + CDP-DG(20:1(11Z)/20:4(5Z,8Z,11Z,14Z)) => CL(18:1(11Z)/18:2(9Z,12Z)/20:1(11Z)/20:4(5Z,8Z,11Z,14Z)) + Cytidine monophosphate
PG(18:1(11Z)/18:2(9Z,12Z)) + CDP-DG(20:1(11Z)/20:4(8Z,11Z,14Z,17Z)) => CL(18:1(11Z)/18:2(9Z,12Z)/20:1(11Z)/20:4(8Z,11Z,14Z,17Z)) + Cytidine monophosphate
PG(18:1(11Z)/18:2(9Z,12Z)) + CDP-DG(20:1(11Z)/22:0) => CL(18:1(11Z)/18:2(9Z,12Z)/20:1(11Z)/22:0) + Cytidine monophosphate
PG(18:1(11Z)/18:2(9Z,12Z)) + CDP-DG(20:1(11Z)/22:1(13Z)) => CL(18:1(11Z)/18:2(9Z,12Z)/20:1(11Z)/22:1(13Z)) + Cytidine monophosphate
PG(18:1(11Z)/18:2(9Z,12Z)) + CDP-DG(20:4(5Z,8Z,11Z,14Z)/20:4(5Z,8Z,11Z,14Z)) => CL(18:1(11Z)/18:2(9Z,12Z)/20:4(5Z,8Z,11Z,14Z)/20:4(5Z,8Z,11Z,14Z)) + Cytidine monophosphate
PG(18:1(11Z)/18:2(9Z,12Z)) + CDP-DG(20:4(5Z,8Z,11Z,14Z)/20:4(8Z,11Z,14Z,17Z)) => CL(18:1(11Z)/18:2(9Z,12Z)/20:4(5Z,8Z,11Z,14Z)/20:4(8Z,11Z,14Z,17Z)) + Cytidine monophosphate
PG(18:1(11Z)/18:2(9Z,12Z)) + CDP-DG(20:4(5Z,8Z,11Z,14Z)/22:0) => CL(18:1(11Z)/18:2(9Z,12Z)/20:4(5Z,8Z,11Z,14Z)/22:0) + Cytidine monophosphate
PG(18:1(11Z)/18:2(9Z,12Z)) + CDP-DG(20:4(5Z,8Z,11Z,14Z)/22:1(13Z)) => CL(18:1(11Z)/18:2(9Z,12Z)/20:4(5Z,8Z,11Z,14Z)/22:1(13Z)) + Cytidine monophosphate
PG(18:1(11Z)/18:2(9Z,12Z)) + CDP-DG(20:4(8Z,11Z,14Z,17Z)/20:4(8Z,11Z,14Z,17Z)) => CL(18:1(11Z)/18:2(9Z,12Z)/20:4(8Z,11Z,14Z,17Z)/20:4(8Z,11Z,14Z,17Z)) + Cytidine monophosphate
PG(18:1(11Z)/18:2(9Z,12Z)) + CDP-DG(20:4(8Z,11Z,14Z,17Z)/22:0) => CL(18:1(11Z)/18:2(9Z,12Z)/20:4(8Z,11Z,14Z,17Z)/22:0) + Cytidine monophosphate
PG(18:1(11Z)/18:2(9Z,12Z)) + CDP-DG(20:4(8Z,11Z,14Z,17Z)/22:1(13Z)) => CL(18:1(11Z)/18:2(9Z,12Z)/20:4(8Z,11Z,14Z,17Z)/22:1(13Z)) + Cytidine monophosphate
PG(18:1(11Z)/18:2(9Z,12Z)) + CDP-DG(22:0/22:0) => CL(18:1(11Z)/18:2(9Z,12Z)/22:0/22:0) + Cytidine monophosphate
PG(18:1(11Z)/18:2(9Z,12Z)) + CDP-DG(22:0/22:1(13Z)) => CL(18:1(11Z)/18:2(9Z,12Z)/22:0/22:1(13Z)) + Cytidine monophosphate
PG(18:1(11Z)/18:2(9Z,12Z)) + CDP-DG(22:1(13Z)/22:1(13Z)) => CL(18:1(11Z)/18:2(9Z,12Z)/22:1(13Z)/22:1(13Z)) + Cytidine monophosphate
PG(18:1(11Z)/18:3(9Z,12Z,15Z)) + CDP-DG(18:3(9Z,12Z,15Z)/18:3(9Z,12Z,15Z)) => CL(18:1(11Z)/18:3(9Z,12Z,15Z)/18:3(9Z,12Z,15Z)/18:3(9Z,12Z,15Z)) + Cytidine monophosphate
PG(18:1(11Z)/18:3(9Z,12Z,15Z)) + CDP-DG(18:3(9Z,12Z,15Z)/20:0) => CL(18:1(11Z)/18:3(9Z,12Z,15Z)/18:3(9Z,12Z,15Z)/20:0) + Cytidine monophosphate
PG(18:1(11Z)/18:3(9Z,12Z,15Z)) + CDP-DG(18:3(9Z,12Z,15Z)/20:1(11Z)) => CL(18:1(11Z)/18:3(9Z,12Z,15Z)/18:3(9Z,12Z,15Z)/20:1(11Z)) + Cytidine monophosphate
PG(18:1(11Z)/18:3(9Z,12Z,15Z)) + CDP-DG(18:3(9Z,12Z,15Z)/20:4(5Z,8Z,11Z,14Z)) => CL(18:1(11Z)/18:3(9Z,12Z,15Z)/18:3(9Z,12Z,15Z)/20:4(5Z,8Z,11Z,14Z)) + Cytidine monophosphate
PG(18:1(11Z)/18:3(9Z,12Z,15Z)) + CDP-DG(18:3(9Z,12Z,15Z)/20:4(8Z,11Z,14Z,17Z)) => CL(18:1(11Z)/18:3(9Z,12Z,15Z)/18:3(9Z,12Z,15Z)/20:4(8Z,11Z,14Z,17Z)) + Cytidine monophosphate
PG(18:1(11Z)/18:3(9Z,12Z,15Z)) + CDP-DG(18:3(9Z,12Z,15Z)/22:0) => CL(18:1(11Z)/18:3(9Z,12Z,15Z)/18:3(9Z,12Z,15Z)/22:0) + Cytidine monophosphate
PG(18:1(11Z)/18:3(9Z,12Z,15Z)) + CDP-DG(18:3(9Z,12Z,15Z)/22:1(13Z)) => CL(18:1(11Z)/18:3(9Z,12Z,15Z)/18:3(9Z,12Z,15Z)/22:1(13Z)) + Cytidine monophosphate
PG(18:1(11Z)/18:3(9Z,12Z,15Z)) + CDP-DG(20:0/20:0) => CL(18:1(11Z)/18:3(9Z,12Z,15Z)/20:0/20:0) + Cytidine monophosphate
PG(18:1(11Z)/18:3(9Z,12Z,15Z)) + CDP-DG(20:0/20:1(11Z)) => CL(18:1(11Z)/18:3(9Z,12Z,15Z)/20:0/20:1(11Z)) + Cytidine monophosphate
PG(18:1(11Z)/18:3(9Z,12Z,15Z)) + CDP-DG(20:0/20:4(5Z,8Z,11Z,14Z)) => CL(18:1(11Z)/18:3(9Z,12Z,15Z)/20:0/20:4(5Z,8Z,11Z,14Z)) + Cytidine monophosphate
PG(18:1(11Z)/18:3(9Z,12Z,15Z)) + CDP-DG(20:0/20:4(8Z,11Z,14Z,17Z)) => CL(18:1(11Z)/18:3(9Z,12Z,15Z)/20:0/20:4(8Z,11Z,14Z,17Z)) + Cytidine monophosphate
PG(18:1(11Z)/18:3(9Z,12Z,15Z)) + CDP-DG(20:0/22:0) => CL(18:1(11Z)/18:3(9Z,12Z,15Z)/20:0/22:0) + Cytidine monophosphate
PG(18:1(11Z)/18:3(9Z,12Z,15Z)) + CDP-DG(20:0/22:1(13Z)) => CL(18:1(11Z)/18:3(9Z,12Z,15Z)/20:0/22:1(13Z)) + Cytidine monophosphate
PG(18:1(11Z)/18:3(9Z,12Z,15Z)) + CDP-DG(20:1(11Z)/20:1(11Z)) => CL(18:1(11Z)/18:3(9Z,12Z,15Z)/20:1(11Z)/20:1(11Z)) + Cytidine monophosphate
PG(18:1(11Z)/18:3(9Z,12Z,15Z)) + CDP-DG(20:1(11Z)/20:4(5Z,8Z,11Z,14Z)) => CL(18:1(11Z)/18:3(9Z,12Z,15Z)/20:1(11Z)/20:4(5Z,8Z,11Z,14Z)) + Cytidine monophosphate
PG(18:1(11Z)/18:3(9Z,12Z,15Z)) + CDP-DG(20:1(11Z)/20:4(8Z,11Z,14Z,17Z)) => CL(18:1(11Z)/18:3(9Z,12Z,15Z)/20:1(11Z)/20:4(8Z,11Z,14Z,17Z)) + Cytidine monophosphate
PG(18:1(11Z)/18:3(9Z,12Z,15Z)) + CDP-DG(20:1(11Z)/22:0) => CL(18:1(11Z)/18:3(9Z,12Z,15Z)/20:1(11Z)/22:0) + Cytidine monophosphate
PG(18:1(11Z)/18:3(9Z,12Z,15Z)) + CDP-DG(20:1(11Z)/22:1(13Z)) => CL(18:1(11Z)/18:3(9Z,12Z,15Z)/20:1(11Z)/22:1(13Z)) + Cytidine monophosphate
PG(18:1(11Z)/18:3(9Z,12Z,15Z)) + CDP-DG(20:4(5Z,8Z,11Z,14Z)/20:4(5Z,8Z,11Z,14Z)) => CL(18:1(11Z)/18:3(9Z,12Z,15Z)/20:4(5Z,8Z,11Z,14Z)/20:4(5Z,8Z,11Z,14Z)) + Cytidine monophosphate
PG(18:1(11Z)/18:3(9Z,12Z,15Z)) + CDP-DG(20:4(5Z,8Z,11Z,14Z)/20:4(8Z,11Z,14Z,17Z)) => CL(18:1(11Z)/18:3(9Z,12Z,15Z)/20:4(5Z,8Z,11Z,14Z)/20:4(8Z,11Z,14Z,17Z)) + Cytidine monophosphate
PG(18:1(11Z)/18:3(9Z,12Z,15Z)) + CDP-DG(20:4(5Z,8Z,11Z,14Z)/22:0) => CL(18:1(11Z)/18:3(9Z,12Z,15Z)/20:4(5Z,8Z,11Z,14Z)/22:0) + Cytidine monophosphate
PG(18:1(11Z)/18:3(9Z,12Z,15Z)) + CDP-DG(20:4(5Z,8Z,11Z,14Z)/22:1(13Z)) => CL(18:1(11Z)/18:3(9Z,12Z,15Z)/20:4(5Z,8Z,11Z,14Z)/22:1(13Z)) + Cytidine monophosphate
PG(18:1(11Z)/18:3(9Z,12Z,15Z)) + CDP-DG(20:4(8Z,11Z,14Z,17Z)/20:4(8Z,11Z,14Z,17Z)) => CL(18:1(11Z)/18:3(9Z,12Z,15Z)/20:4(8Z,11Z,14Z,17Z)/20:4(8Z,11Z,14Z,17Z)) + Cytidine monophosphate
PG(18:1(11Z)/18:3(9Z,12Z,15Z)) + CDP-DG(20:4(8Z,11Z,14Z,17Z)/22:0) => CL(18:1(11Z)/18:3(9Z,12Z,15Z)/20:4(8Z,11Z,14Z,17Z)/22:0) + Cytidine monophosphate
PG(18:1(11Z)/18:3(9Z,12Z,15Z)) + CDP-DG(20:4(8Z,11Z,14Z,17Z)/22:1(13Z)) => CL(18:1(11Z)/18:3(9Z,12Z,15Z)/20:4(8Z,11Z,14Z,17Z)/22:1(13Z)) + Cytidine monophosphate
PG(18:1(11Z)/18:3(9Z,12Z,15Z)) + CDP-DG(22:0/22:0) => CL(18:1(11Z)/18:3(9Z,12Z,15Z)/22:0/22:0) + Cytidine monophosphate
PG(18:1(11Z)/18:3(9Z,12Z,15Z)) + CDP-DG(22:0/22:1(13Z)) => CL(18:1(11Z)/18:3(9Z,12Z,15Z)/22:0/22:1(13Z)) + Cytidine monophosphate
PG(18:1(11Z)/18:3(9Z,12Z,15Z)) + CDP-DG(22:1(13Z)/22:1(13Z)) => CL(18:1(11Z)/18:3(9Z,12Z,15Z)/22:1(13Z)/22:1(13Z)) + Cytidine monophosphate
PG(18:1(11Z)/20:0) + CDP-DG(20:0/20:0) => CL(18:1(11Z)/20:0/20:0/20:0) + Cytidine monophosphate
PG(18:1(11Z)/20:0) + CDP-DG(20:0/20:1(11Z)) => CL(18:1(11Z)/20:0/20:0/20:1(11Z)) + Cytidine monophosphate
PG(18:1(11Z)/20:0) + CDP-DG(20:0/20:4(5Z,8Z,11Z,14Z)) => CL(18:1(11Z)/20:0/20:0/20:4(5Z,8Z,11Z,14Z)) + Cytidine monophosphate
PG(18:1(11Z)/20:0) + CDP-DG(20:0/20:4(8Z,11Z,14Z,17Z)) => CL(18:1(11Z)/20:0/20:0/20:4(8Z,11Z,14Z,17Z)) + Cytidine monophosphate
PG(18:1(11Z)/20:0) + CDP-DG(20:0/22:0) => CL(18:1(11Z)/20:0/20:0/22:0) + Cytidine monophosphate
PG(18:1(11Z)/20:0) + CDP-DG(20:0/22:1(13Z)) => CL(18:1(11Z)/20:0/20:0/22:1(13Z)) + Cytidine monophosphate
PG(18:1(11Z)/20:0) + CDP-DG(20:1(11Z)/20:1(11Z)) => CL(18:1(11Z)/20:0/20:1(11Z)/20:1(11Z)) + Cytidine monophosphate
PG(18:1(11Z)/20:0) + CDP-DG(20:1(11Z)/20:4(5Z,8Z,11Z,14Z)) => CL(18:1(11Z)/20:0/20:1(11Z)/20:4(5Z,8Z,11Z,14Z)) + Cytidine monophosphate
PG(18:1(11Z)/20:0) + CDP-DG(20:1(11Z)/20:4(8Z,11Z,14Z,17Z)) => CL(18:1(11Z)/20:0/20:1(11Z)/20:4(8Z,11Z,14Z,17Z)) + Cytidine monophosphate
PG(18:1(11Z)/20:0) + CDP-DG(20:1(11Z)/22:0) => CL(18:1(11Z)/20:0/20:1(11Z)/22:0) + Cytidine monophosphate
PG(18:1(11Z)/20:0) + CDP-DG(20:1(11Z)/22:1(13Z)) => CL(18:1(11Z)/20:0/20:1(11Z)/22:1(13Z)) + Cytidine monophosphate
PG(18:1(11Z)/20:0) + CDP-DG(20:4(5Z,8Z,11Z,14Z)/20:4(5Z,8Z,11Z,14Z)) => CL(18:1(11Z)/20:0/20:4(5Z,8Z,11Z,14Z)/20:4(5Z,8Z,11Z,14Z)) + Cytidine monophosphate
PG(18:1(11Z)/20:0) + CDP-DG(20:4(5Z,8Z,11Z,14Z)/20:4(8Z,11Z,14Z,17Z)) => CL(18:1(11Z)/20:0/20:4(5Z,8Z,11Z,14Z)/20:4(8Z,11Z,14Z,17Z)) + Cytidine monophosphate
PG(18:1(11Z)/20:0) + CDP-DG(20:4(5Z,8Z,11Z,14Z)/22:0) => CL(18:1(11Z)/20:0/20:4(5Z,8Z,11Z,14Z)/22:0) + Cytidine monophosphate
PG(18:1(11Z)/20:0) + CDP-DG(20:4(5Z,8Z,11Z,14Z)/22:1(13Z)) => CL(18:1(11Z)/20:0/20:4(5Z,8Z,11Z,14Z)/22:1(13Z)) + Cytidine monophosphate
PG(18:1(11Z)/20:0) + CDP-DG(20:4(8Z,11Z,14Z,17Z)/20:4(8Z,11Z,14Z,17Z)) => CL(18:1(11Z)/20:0/20:4(8Z,11Z,14Z,17Z)/20:4(8Z,11Z,14Z,17Z)) + Cytidine monophosphate
PG(18:1(11Z)/20:0) + CDP-DG(20:4(8Z,11Z,14Z,17Z)/22:0) => CL(18:1(11Z)/20:0/20:4(8Z,11Z,14Z,17Z)/22:0) + Cytidine monophosphate
PG(18:1(11Z)/20:0) + CDP-DG(20:4(8Z,11Z,14Z,17Z)/22:1(13Z)) => CL(18:1(11Z)/20:0/20:4(8Z,11Z,14Z,17Z)/22:1(13Z)) + Cytidine monophosphate
PG(18:1(11Z)/20:0) + CDP-DG(22:0/22:0) => CL(18:1(11Z)/20:0/22:0/22:0) + Cytidine monophosphate
PG(18:1(11Z)/20:0) + CDP-DG(22:0/22:1(13Z)) => CL(18:1(11Z)/20:0/22:0/22:1(13Z)) + Cytidine monophosphate
PG(18:1(11Z)/20:0) + CDP-DG(22:1(13Z)/22:1(13Z)) => CL(18:1(11Z)/20:0/22:1(13Z)/22:1(13Z)) + Cytidine monophosphate
PG(18:1(11Z)/20:1(11Z)) + CDP-DG(20:1(11Z)/20:1(11Z)) => CL(18:1(11Z)/20:1(11Z)/20:1(11Z)/20:1(11Z)) + Cytidine monophosphate
PG(18:1(11Z)/20:1(11Z)) + CDP-DG(20:1(11Z)/20:4(5Z,8Z,11Z,14Z)) => CL(18:1(11Z)/20:1(11Z)/20:1(11Z)/20:4(5Z,8Z,11Z,14Z)) + Cytidine monophosphate
PG(18:1(11Z)/20:1(11Z)) + CDP-DG(20:1(11Z)/20:4(8Z,11Z,14Z,17Z)) => CL(18:1(11Z)/20:1(11Z)/20:1(11Z)/20:4(8Z,11Z,14Z,17Z)) + Cytidine monophosphate
PG(18:1(11Z)/20:1(11Z)) + CDP-DG(20:1(11Z)/22:0) => CL(18:1(11Z)/20:1(11Z)/20:1(11Z)/22:0) + Cytidine monophosphate
PG(18:1(11Z)/20:1(11Z)) + CDP-DG(20:1(11Z)/22:1(13Z)) => CL(18:1(11Z)/20:1(11Z)/20:1(11Z)/22:1(13Z)) + Cytidine monophosphate
PG(18:1(11Z)/20:1(11Z)) + CDP-DG(20:4(5Z,8Z,11Z,14Z)/20:4(5Z,8Z,11Z,14Z)) => CL(18:1(11Z)/20:1(11Z)/20:4(5Z,8Z,11Z,14Z)/20:4(5Z,8Z,11Z,14Z)) + Cytidine monophosphate
PG(18:1(11Z)/20:1(11Z)) + CDP-DG(20:4(5Z,8Z,11Z,14Z)/20:4(8Z,11Z,14Z,17Z)) => CL(18:1(11Z)/20:1(11Z)/20:4(5Z,8Z,11Z,14Z)/20:4(8Z,11Z,14Z,17Z)) + Cytidine monophosphate
PG(18:1(11Z)/20:1(11Z)) + CDP-DG(20:4(5Z,8Z,11Z,14Z)/22:0) => CL(18:1(11Z)/20:1(11Z)/20:4(5Z,8Z,11Z,14Z)/22:0) + Cytidine monophosphate
PG(18:1(11Z)/20:1(11Z)) + CDP-DG(20:4(5Z,8Z,11Z,14Z)/22:1(13Z)) => CL(18:1(11Z)/20:1(11Z)/20:4(5Z,8Z,11Z,14Z)/22:1(13Z)) + Cytidine monophosphate
PG(18:1(11Z)/20:1(11Z)) + CDP-DG(20:4(8Z,11Z,14Z,17Z)/20:4(8Z,11Z,14Z,17Z)) => CL(18:1(11Z)/20:1(11Z)/20:4(8Z,11Z,14Z,17Z)/20:4(8Z,11Z,14Z,17Z)) + Cytidine monophosphate
PG(18:1(11Z)/20:1(11Z)) + CDP-DG(20:4(8Z,11Z,14Z,17Z)/22:0) => CL(18:1(11Z)/20:1(11Z)/20:4(8Z,11Z,14Z,17Z)/22:0) + Cytidine monophosphate
PG(18:1(11Z)/20:1(11Z)) + CDP-DG(20:4(8Z,11Z,14Z,17Z)/22:1(13Z)) => CL(18:1(11Z)/20:1(11Z)/20:4(8Z,11Z,14Z,17Z)/22:1(13Z)) + Cytidine monophosphate
PG(18:1(11Z)/20:1(11Z)) + CDP-DG(22:0/22:0) => CL(18:1(11Z)/20:1(11Z)/22:0/22:0) + Cytidine monophosphate
PG(18:1(11Z)/20:1(11Z)) + CDP-DG(22:0/22:1(13Z)) => CL(18:1(11Z)/20:1(11Z)/22:0/22:1(13Z)) + Cytidine monophosphate
PG(18:1(11Z)/20:1(11Z)) + CDP-DG(22:1(13Z)/22:1(13Z)) => CL(18:1(11Z)/20:1(11Z)/22:1(13Z)/22:1(13Z)) + Cytidine monophosphate
PG(18:1(11Z)/20:4(5Z,8Z,11Z,14Z)) + CDP-DG(20:4(5Z,8Z,11Z,14Z)/20:4(5Z,8Z,11Z,14Z)) => CL(18:1(11Z)/20:4(5Z,8Z,11Z,14Z)/20:4(5Z,8Z,11Z,14Z)/20:4(5Z,8Z,11Z,14Z)) + Cytidine monophosphate
PG(18:1(11Z)/20:4(5Z,8Z,11Z,14Z)) + CDP-DG(20:4(5Z,8Z,11Z,14Z)/20:4(8Z,11Z,14Z,17Z)) => CL(18:1(11Z)/20:4(5Z,8Z,11Z,14Z)/20:4(5Z,8Z,11Z,14Z)/20:4(8Z,11Z,14Z,17Z)) + Cytidine monophosphate
PG(18:1(11Z)/20:4(5Z,8Z,11Z,14Z)) + CDP-DG(20:4(5Z,8Z,11Z,14Z)/22:0) => CL(18:1(11Z)/20:4(5Z,8Z,11Z,14Z)/20:4(5Z,8Z,11Z,14Z)/22:0) + Cytidine monophosphate
PG(18:1(11Z)/20:4(5Z,8Z,11Z,14Z)) + CDP-DG(20:4(5Z,8Z,11Z,14Z)/22:1(13Z)) => CL(18:1(11Z)/20:4(5Z,8Z,11Z,14Z)/20:4(5Z,8Z,11Z,14Z)/22:1(13Z)) + Cytidine monophosphate
PG(18:1(11Z)/20:4(5Z,8Z,11Z,14Z)) + CDP-DG(20:4(8Z,11Z,14Z,17Z)/20:4(8Z,11Z,14Z,17Z)) => CL(18:1(11Z)/20:4(5Z,8Z,11Z,14Z)/20:4(8Z,11Z,14Z,17Z)/20:4(8Z,11Z,14Z,17Z)) + Cytidine monophosphate
PG(18:1(11Z)/20:4(5Z,8Z,11Z,14Z)) + CDP-DG(20:4(8Z,11Z,14Z,17Z)/22:0) => CL(18:1(11Z)/20:4(5Z,8Z,11Z,14Z)/20:4(8Z,11Z,14Z,17Z)/22:0) + Cytidine monophosphate
PG(18:1(11Z)/20:4(5Z,8Z,11Z,14Z)) + CDP-DG(20:4(8Z,11Z,14Z,17Z)/22:1(13Z)) => CL(18:1(11Z)/20:4(5Z,8Z,11Z,14Z)/20:4(8Z,11Z,14Z,17Z)/22:1(13Z)) + Cytidine monophosphate
PG(18:1(11Z)/20:4(5Z,8Z,11Z,14Z)) + CDP-DG(22:0/22:0) => CL(18:1(11Z)/20:4(5Z,8Z,11Z,14Z)/22:0/22:0) + Cytidine monophosphate
PG(18:1(11Z)/20:4(5Z,8Z,11Z,14Z)) + CDP-DG(22:0/22:1(13Z)) => CL(18:1(11Z)/20:4(5Z,8Z,11Z,14Z)/22:0/22:1(13Z)) + Cytidine monophosphate
PG(18:1(11Z)/20:4(5Z,8Z,11Z,14Z)) + CDP-DG(22:1(13Z)/22:1(13Z)) => CL(18:1(11Z)/20:4(5Z,8Z,11Z,14Z)/22:1(13Z)/22:1(13Z)) + Cytidine monophosphate
PG(18:1(11Z)/20:4(8Z,11Z,14Z,17Z)) + CDP-DG(20:4(8Z,11Z,14Z,17Z)/20:4(8Z,11Z,14Z,17Z)) => CL(18:1(11Z)/20:4(8Z,11Z,14Z,17Z)/20:4(8Z,11Z,14Z,17Z)/20:4(8Z,11Z,14Z,17Z)) + Cytidine monophosphate
PG(18:1(11Z)/20:4(8Z,11Z,14Z,17Z)) + CDP-DG(20:4(8Z,11Z,14Z,17Z)/22:0) => CL(18:1(11Z)/20:4(8Z,11Z,14Z,17Z)/20:4(8Z,11Z,14Z,17Z)/22:0) + Cytidine monophosphate
PG(18:1(11Z)/20:4(8Z,11Z,14Z,17Z)) + CDP-DG(20:4(8Z,11Z,14Z,17Z)/22:1(13Z)) => CL(18:1(11Z)/20:4(8Z,11Z,14Z,17Z)/20:4(8Z,11Z,14Z,17Z)/22:1(13Z)) + Cytidine monophosphate
PG(18:1(11Z)/20:4(8Z,11Z,14Z,17Z)) + CDP-DG(22:0/22:0) => CL(18:1(11Z)/20:4(8Z,11Z,14Z,17Z)/22:0/22:0) + Cytidine monophosphate
PG(18:1(11Z)/20:4(8Z,11Z,14Z,17Z)) + CDP-DG(22:0/22:1(13Z)) => CL(18:1(11Z)/20:4(8Z,11Z,14Z,17Z)/22:0/22:1(13Z)) + Cytidine monophosphate
PG(18:1(11Z)/20:4(8Z,11Z,14Z,17Z)) + CDP-DG(22:1(13Z)/22:1(13Z)) => CL(18:1(11Z)/20:4(8Z,11Z,14Z,17Z)/22:1(13Z)/22:1(13Z)) + Cytidine monophosphate
PG(18:1(11Z)/22:0) + CDP-DG(22:0/22:0) => CL(18:1(11Z)/22:0/22:0/22:0) + Cytidine monophosphate
PG(18:1(11Z)/22:0) + CDP-DG(22:0/22:1(13Z)) => CL(18:1(11Z)/22:0/22:0/22:1(13Z)) + Cytidine monophosphate
PG(18:1(11Z)/22:0) + CDP-DG(22:1(13Z)/22:1(13Z)) => CL(18:1(11Z)/22:0/22:1(13Z)/22:1(13Z)) + Cytidine monophosphate
PG(18:1(11Z)/22:1(13Z)) + CDP-DG(22:1(13Z)/22:1(13Z)) => CL(18:1(11Z)/22:1(13Z)/22:1(13Z)/22:1(13Z)) + Cytidine monophosphate
PG(18:2(9Z,12Z)/18:2(9Z,12Z)) + CDP-DG(18:2(9Z,12Z)/18:2(9Z,12Z)) => CL(18:2(9Z,12Z)/18:2(9Z,12Z)/18:2(9Z,12Z)/18:2(9Z,12Z)) + Cytidine monophosphate
PG(18:2(9Z,12Z)/18:2(9Z,12Z)) + CDP-DG(18:2(9Z,12Z)/18:3(9Z,12Z,15Z)) => CL(18:2(9Z,12Z)/18:2(9Z,12Z)/18:2(9Z,12Z)/18:3(9Z,12Z,15Z)) + Cytidine monophosphate
PG(18:2(9Z,12Z)/18:2(9Z,12Z)) + CDP-DG(18:2(9Z,12Z)/20:0) => CL(18:2(9Z,12Z)/18:2(9Z,12Z)/18:2(9Z,12Z)/20:0) + Cytidine monophosphate
PG(18:2(9Z,12Z)/18:2(9Z,12Z)) + CDP-DG(18:2(9Z,12Z)/20:1(11Z)) => CL(18:2(9Z,12Z)/18:2(9Z,12Z)/18:2(9Z,12Z)/20:1(11Z)) + Cytidine monophosphate
PG(18:2(9Z,12Z)/18:2(9Z,12Z)) + CDP-DG(18:2(9Z,12Z)/20:4(5Z,8Z,11Z,14Z)) => CL(18:2(9Z,12Z)/18:2(9Z,12Z)/18:2(9Z,12Z)/20:4(5Z,8Z,11Z,14Z)) + Cytidine monophosphate
PG(18:2(9Z,12Z)/18:2(9Z,12Z)) + CDP-DG(18:2(9Z,12Z)/20:4(8Z,11Z,14Z,17Z)) => CL(18:2(9Z,12Z)/18:2(9Z,12Z)/18:2(9Z,12Z)/20:4(8Z,11Z,14Z,17Z)) + Cytidine monophosphate
PG(18:2(9Z,12Z)/18:2(9Z,12Z)) + CDP-DG(18:2(9Z,12Z)/22:0) => CL(18:2(9Z,12Z)/18:2(9Z,12Z)/18:2(9Z,12Z)/22:0) + Cytidine monophosphate

Enzyme or complex: Cardiolipin synthase (Probable cardiolipin synthase (CMP-forming), CLS, UniProt Q9VBN4) (part 18 of 20)